Purine catabolism in Escherichia coli 201600 1
Subsystem of AGORA2 Escherichia coli 201600 1, a genome-scale metabolic model of Escherichia coli 201600 1, version 2.01. It holds 17 reactions and 25 genes.

1. 5aizc decarboxylase (5AIZCDC), EC 4.1.1.21
   5-amino-1-(5-phospho-D-ribosyl)imidazole-4-carboxylate + H+ => 5-amino-1-(5-phospho-D-ribosyl)imidazole + CO2  (cytosol)
   Genes: (EC2016001_RS04885 and EC2016001_RS04890) or EC2016001_RS04885 or EC2016001_RS04890

2. 5-Hydroxyisourate amidohydrolase (5HISAH)
   5-Hydroxyisourate + H2O <=> 5-Hydroxy-2-oxo-4-ureido-2,5-dihydro-1H-imidazole-5-carboxylate + H+  (cytosol)
   Genes: EC2016001_RS08385 or WP_000126538.1

3. Adenosine Deaminase (ADA), EC 3.5.4.4
   Adenosine + H2O + H+ => Inosine + Ammonium  (cytosol)
   Genes: WP_000567490.1 or EC2016001_RS11560

4. Purine-Nucleoside Phosphorylase (Inosine) (PUNP5), EC 2.4.2.1, 2.4.2.15
   Inosine + phosphate <=> Hypoxanthine + alpha-D-Ribose 1-phosphate  (cytosol)
   Genes: EC2016001_RS01965 or EC2016001_RS16045 or (WP_000084573.1 or WP_000224879.1)

5. Purine-Nucleoside Phosphorylase (Deoxyinosine) (PUNP6), EC 2.4.2.1, 2.4.2.4
   Deoxyinosine + phosphate <=> 2-Deoxy-D-ribose 1-phosphate + Hypoxanthine  (cytosol)
   Genes: EC2016001_RS01965 or EC2016001_RS16045 or (WP_000084573.1 or WP_000224879.1)

6. Purine-Nucleoside Phosphorylase (Deoxyadenosine) (PUNP2), EC 2.4.2.1
   2-deoxyadenosine + phosphate <=> 2-Deoxy-D-ribose 1-phosphate + Adenine  (cytosol)
   Genes: EC2016001_RS01965 or EC2016001_RS16045 or (WP_000084573.1 or WP_000224879.1)

7. Purine-Nucleoside Phosphorylase (Deoxyguanosine) (PUNP4), EC 2.4.2.1, 2.4.2.4
   Deoxyguanosine + phosphate <=> 2-Deoxy-D-ribose 1-phosphate + Guanine  (cytosol)
   Genes: EC2016001_RS01965 or EC2016001_RS16045 or (WP_000084573.1 or WP_000224879.1)

8. Guanine Deaminase (GUAD), EC 3.5.4.3
   Guanine + H2O + H+ => Ammonium + Xanthine  (cytosol)
   Genes: (EC2016001_RS18695 or WP_001460044.1) or (EC2016001_RS11560 or WP_000567490.1)

9. Xanthine phosphoribosyltransferase, reversible (XPPTr), EC 2.4.2.22, 2.4.2.8
   Diphosphate + Xanthosine 5-phosphate <=> 5-Phospho-alpha-D-ribose 1-diphosphate + Xanthine  (cytosol)
   Genes: EC2016001_RS02700 or EC2016001_RS03265 or WP_001291990.1

10. Xanthine:NAD+ Oxidoreductase (r0502), EC 1.17.1.4
   H2O + NAD+ + Xanthine => H+ + NADH + Urate  (cytosol)
   Genes: EC2016001_RS03725 or (EC2016001_RS18610 and EC2016001_RS18615 and EC2016001_RS18620)

11. Purine-Nucleoside Phosphorylase (Guanosine) (PUNP3), EC 2.4.2.1, 2.4.2.15
   Guanosine + phosphate <=> Guanine + alpha-D-Ribose 1-phosphate  (cytosol)
   Genes: EC2016001_RS01965 or EC2016001_RS16045 or (WP_000084573.1 or WP_000224879.1)

12. Purine nucleoside:orthophosphate ribosyltransferase (PNSDOPRT)
   Nebularine + phosphate <=> Purine + alpha-D-Ribose 1-phosphate  (cytosol)
   Genes: WP_000224879.1 or WP_000084573.1

13. adenosine hydrolase (ADNUC), EC 3.2.2.8
   Adenosine + H2O => Adenine + D-ribose  (cytosol)
   Genes: EC2016001_RS02215 or EC2016001_RS14860

14. allantoinase (ALLTN), EC 3.5.2.5
   Allantoin + H2O => allantoate + H+  (cytosol)
   Genes: EC2016001_RS04835

15. 5-Nucleotidase (IMP) (NTD11), EC 3.1.3.5, 3.1.3.99
   H2O + IMP => Inosine + phosphate  (cytosol)
   Genes: EC2016001_RS04685

16. ureidoglycolate dehydrogenase (URDGLYCD), EC 1.1.1.154
   NAD+ + (-)-Ureidoglycolate => H+ + NADH + Oxalureate  (cytosol)
   Genes: (WP_000703889.1 or EC2016001_RS04860) or (WP_000703889.1 or EC2016001_RS04860)

17. (S)-urdglyc[c]:nad[c]P+ oxidoreductase (URDGLYCR), EC 1.1.1.154
   NADP+ + (-)-Ureidoglycolate <=> H+ + NADPH + Oxalureate  (cytosol)
   Genes: (EC2016001_RS04860 or WP_000703889.1) or (WP_000703889.1 or EC2016001_RS04860)

Genes: EC2016001_RS04885, EC2016001_RS04890, EC2016001_RS08385, WP_000126538.1, WP_000567490.1, EC2016001_RS11560, EC2016001_RS02215, EC2016001_RS14860, EC2016001_RS04835, EC2016001_RS18695, WP_001460044.1, EC2016001_RS04685, WP_000224879.1, WP_000084573.1, EC2016001_RS01965, EC2016001_RS16045, WP_000703889.1, EC2016001_RS04860, EC2016001_RS02700, EC2016001_RS03265, WP_001291990.1, EC2016001_RS03725, EC2016001_RS18610, EC2016001_RS18615, EC2016001_RS18620